Glycine, serine, alanine, and threonine metabolism in Salmonella enterica subsp enterica serovar Enteritidis str 50 3079
Subsystem of AGORA2 Salmonella enterica subsp enterica serovar Enteritidis str 50 3079, a genome-scale metabolic model of Salmonella enterica subsp enterica serovar Enteritidis str 50 3079, version 2.01. It holds 18 reactions and 24 genes.

- L-aspartate + ATP => 4-Phospho-L-aspartate + ADP in the cytosol. aspartate kinase, irreversible, encoded by 1090945.3.255.peg or 1090945.3.3214.peg or 1090945.3.3417.peg.
- L-Aspartate 4-semialdehyde + Nicotinamide adenine dinucleotide phosphate + hydrogenphosphate <=> 4-Phospho-L-aspartate + proton + Nicotinamide adenine dinucleotide phosphate - reduced in the cytosol. aspartate-semialdehyde dehydrogenase (EC 1.2.1.11), encoded by 1090945.3.1032_2.peg.
- Choline sulfate + Water => Choline + proton + sulfate in the cytosol. Choline sulfate sulfohydrolase (EC 3.1.6.6), encoded by SEEE3079_RS42370.
- L-homoserine + Nicotinamide adenine dinucleotide <=> L-Aspartate 4-semialdehyde + proton + Nicotinamide adenine dinucleotide - reduced in the cytosol. homoserine dehydrogenase (NADH) (EC 1.1.1.3), encoded by 1090945.3.255_1.peg or 1090945.3.3417_1.peg.
- L-homoserine + Nicotinamide adenine dinucleotide phosphate <=> L-Aspartate 4-semialdehyde + proton + Nicotinamide adenine dinucleotide phosphate - reduced in the cytosol. homoserine dehydrogenase (NADPH) (EC 1.1.1.3), encoded by 1090945.3.255.peg or 1090945.3.3417.peg.
- ATP + L-homoserine => ADP + proton + O-phosphonato-L-homoserine(2-) in the cytosol. homoserine kinase (EC 2.7.1.39), encoded by 1090945.3.254_6.peg.
- Water + O-phosphonato-L-homoserine(2-) => hydrogenphosphate + L-threonine in the cytosol. Threonine Synthase (EC 4.2.3.1), encoded by 1090945.3.253.peg.
- L-threonine => Acetaldehyde + Glycine in the cytosol. Threonine aldolase, encoded by 1090945.3.4252.peg.
- Glycine + proton + Lipoylprotein => S-Aminomethyldihydrolipoylprotein + Carbon dioxide in the cytosol. glycine-cleavage complex (EC 1.4.4.2), encoded by SEEE3079_RS31330.
- S-Aminomethyldihydrolipoylprotein + 5,6,7,8-Tetrahydrofolate => Dihydrolipolprotein + 5,10-Methylenetetrahydrofolate + Ammonium in the cytosol. glycine cleavage complex (EC 2.1.2.10), encoded by SEEE3079_RS31335 and SEEE3079_RS31340.
- Dihydrolipolprotein + Nicotinamide adenine dinucleotide => proton + Lipoylprotein + Nicotinamide adenine dinucleotide - reduced in the cytosol. glycine-cleavage complex (EC 1.8.1.4), encoded by (SEEE3079_RS31330 and SEEE3079_RS31335) or (unknown gene and SEEE3079_RS31335 and unknown gene).
- L-serine + 5,6,7,8-Tetrahydrofolate <=> Glycine + Water + 5,10-Methylenetetrahydrofolate in the cytosol. Glycine Hydroxymethyltransferase, Reversible (EC 2.1.2.1), encoded by 1090945.3.3422.peg or 1090945.3.4043.peg.
- Acetyl-CoA + Glycine => L-2-amino-3-oxobutanoic acid + Coenzyme A in the cytosol. glycine C-acetyltransferase irreversible, encoded by 1090945.3.1220_4.peg.
- Nicotinamide adenine dinucleotide + L-threonine => L-2-amino-3-oxobutanoic acid + proton + Nicotinamide adenine dinucleotide - reduced in the cytosol. L-threonine dehydrogenase (EC 1.1.1.103), encoded by 1090945.3.1219.peg.
- L-threonine => 2-Oxobutanoate + Ammonium in the cytosol. L-Threonine Deaminase (EC 4.3.1.19), encoded by 1090945.3.426_2.peg or 1090945.3.57_3.peg.
- 3-phosphonatooxypyruvate(3-) + L-glutamate => 2-Oxoglutarate + O-Phospho-L-serine in the cytosol. Phosphoserine Transaminase (EC 2.6.1.52), encoded by 1090945.3.4292_2.peg.
- Water + O-Phospho-L-serine => hydrogenphosphate + L-serine in the cytosol. Phosphoserine Phosphatase (L-Serine) (EC 3.1.3.3), encoded by 1090945.3.277_4.peg or 1090945.3.278_4.peg or 1090945.3.894_4.peg.
- D-serine => Ammonium + Pyruvate in the cytosol. d_Serine deaminase (EC 4.3.1.18), encoded by SEEE3079_RS30130.